Pathway: Metabolic pathways - Stenotrophomonas sp. WZN-1 (part 1 of 7)
KEGG pathway sten01100
Organism: Stenotrophomonas sp. WZN-1 (Prokaryotes > Bacteria > other Gammaproteobacteria > Stenotrophomonas)
Genes are placed on KEGG's reference pathway by orthology. The organism may not use every step.
Class: Pathway map

[Fatty acid biosynthesis, elongation (module M00083, complete in this genome)]
1) Acetyl-[acyl-carrier protein] + Malonyl-[acyl-carrier protein] <=> Acetoacetyl-[acp]. Acetyl-[acyl-carrier protein] + Malonyl-[acyl-carrier protein] <=> Acetoacetyl-[acp] + CO2 + Acyl-carrier protein (R04355, EC 2.3.1.179, 2.3.1.41). Catalysed by 3-oxoacyl-[acyl-carrier-protein] synthase I: CCR98_02600, CCR98_20275; 3-oxoacyl-[acyl-carrier-protein] synthase II: fabF (CCR98_04825), CCR98_20260.
2) Acetoacetyl-[acp] <=> (3R)-3-Hydroxybutanoyl-[acyl-carrier protein]. (3R)-3-Hydroxybutanoyl-[acyl-carrier protein] + NADP+ <=> Acetoacetyl-[acp] + NADPH + H+ (R04533, EC 1.1.1.100). Catalysed by 3-oxoacyl-[acyl-carrier protein] reductase: fabG (CCR98_04815), CCR98_09710, CCR98_11540, CCR98_15965, CCR98_19740, CCR98_20265.
3) (3R)-3-Hydroxybutanoyl-[acyl-carrier protein] <=> But-2-enoyl-[acyl-carrier protein]. (3R)-3-Hydroxybutanoyl-[acyl-carrier protein] <=> But-2-enoyl-[acyl-carrier protein] + H2O (R04428, EC 4.2.1.59). Catalysed by 3-hydroxyacyl-[acyl-carrier protein] dehydratase / trans-2-decenoyl-[acyl-carrier protein] isomerase: fabA (CCR98_02605); 3-hydroxyacyl-[acyl-carrier-protein] dehydratase: fabZ (CCR98_06680).
4) But-2-enoyl-[acyl-carrier protein] <=> Butyryl-[acp]. Butyryl-[acp] + NAD+ <=> But-2-enoyl-[acyl-carrier protein] + NADH + H+ (R04429, EC 1.3.1.9). Catalysed by enoyl-[acyl-carrier protein] reductase / trans-2-enoyl-CoA reductase (NAD+): CCR98_08805.
5) Butyryl-[acp] + Malonyl-[acyl-carrier protein] <=> 3-Oxohexanoyl-[acp]. Butyryl-[acp] + Malonyl-[acyl-carrier protein] <=> 3-Oxohexanoyl-[acp] + CO2 + Acyl-carrier protein (R04952, EC 2.3.1.179, 2.3.1.41). Catalysed by 3-oxoacyl-[acyl-carrier-protein] synthase I: CCR98_02600, CCR98_20275; 3-oxoacyl-[acyl-carrier-protein] synthase II: fabF, CCR98_20260.
6) 3-Oxohexanoyl-[acp] <=> (3R)-3-Hydroxyhexanoyl-[acyl-carrier protein]. (3R)-3-Hydroxyhexanoyl-[acyl-carrier protein] + NADP+ <=> 3-Oxohexanoyl-[acp] + NADPH + H+ (R04953, EC 1.1.1.100). Catalysed by 3-oxoacyl-[acyl-carrier protein] reductase: fabG, CCR98_09710, CCR98_11540, CCR98_15965, CCR98_19740, CCR98_20265.
7) (3R)-3-Hydroxyhexanoyl-[acyl-carrier protein] <=> trans-Hex-2-enoyl-[acp]. (3R)-3-Hydroxyhexanoyl-[acyl-carrier protein] <=> trans-Hex-2-enoyl-[acp] + H2O (R04954, EC 4.2.1.59). Catalysed by 3-hydroxyacyl-[acyl-carrier protein] dehydratase / trans-2-decenoyl-[acyl-carrier protein] isomerase: fabA; 3-hydroxyacyl-[acyl-carrier-protein] dehydratase: fabZ.
8) trans-Hex-2-enoyl-[acp] <=> Hexanoyl-[acp]. Hexanoyl-[acp] + NAD+ <=> trans-Hex-2-enoyl-[acp] + NADH + H+ (R04955, EC 1.3.1.9). Catalysed by enoyl-[acyl-carrier protein] reductase / trans-2-enoyl-CoA reductase (NAD+): CCR98_08805.
9) Hexanoyl-[acp] + Malonyl-[acyl-carrier protein] <=> 3-Oxooctanoyl-[acp]. Hexanoyl-[acp] + Malonyl-[acyl-carrier protein] <=> 3-Oxooctanoyl-[acp] + CO2 + Acyl-carrier protein (R04957, EC 2.3.1.179, 2.3.1.41). Catalysed by 3-oxoacyl-[acyl-carrier-protein] synthase I: CCR98_02600, CCR98_20275; 3-oxoacyl-[acyl-carrier-protein] synthase II: fabF, CCR98_20260.
10) 3-Oxooctanoyl-[acp] <=> (3R)-3-Hydroxyoctanoyl-[acyl-carrier protein]. (3R)-3-Hydroxyoctanoyl-[acyl-carrier protein] + NADP+ <=> 3-Oxooctanoyl-[acp] + NADPH + H+ (R04536, EC 1.1.1.100). Catalysed by 3-oxoacyl-[acyl-carrier protein] reductase: fabG, CCR98_09710, CCR98_11540, CCR98_15965, CCR98_19740, CCR98_20265.
11) (3R)-3-Hydroxyoctanoyl-[acyl-carrier protein] <=> trans-Oct-2-enoyl-[acp]. (3R)-3-Hydroxyoctanoyl-[acyl-carrier protein] <=> trans-Oct-2-enoyl-[acp] + H2O (R04537, EC 4.2.1.59). Catalysed by 3-hydroxyacyl-[acyl-carrier protein] dehydratase / trans-2-decenoyl-[acyl-carrier protein] isomerase: fabA; 3-hydroxyacyl-[acyl-carrier-protein] dehydratase: fabZ.
12) trans-Oct-2-enoyl-[acp] <=> Octanoyl-[acp]. Octanoyl-[acp] + NAD+ <=> trans-Oct-2-enoyl-[acp] + NADH + H+ (R04958, EC 1.3.1.9). Catalysed by enoyl-[acyl-carrier protein] reductase / trans-2-enoyl-CoA reductase (NAD+): CCR98_08805.
13) Octanoyl-[acp] + Malonyl-[acyl-carrier protein] <=> 3-Oxodecanoyl-[acp]. Octanoyl-[acp] + Malonyl-[acyl-carrier protein] <=> 3-Oxodecanoyl-[acp] + CO2 + Acyl-carrier protein (R04960, EC 2.3.1.179, 2.3.1.41). Catalysed by 3-oxoacyl-[acyl-carrier-protein] synthase I: CCR98_02600, CCR98_20275; 3-oxoacyl-[acyl-carrier-protein] synthase II: fabF, CCR98_20260.
14) 3-Oxodecanoyl-[acp] <=> (3R)-3-Hydroxydecanoyl-[acyl-carrier protein]. (3R)-3-Hydroxydecanoyl-[acyl-carrier protein] + NADP+ <=> 3-Oxodecanoyl-[acp] + NADPH (R04534, EC 1.1.1.100). Catalysed by 3-oxoacyl-[acyl-carrier protein] reductase: fabG, CCR98_09710, CCR98_11540, CCR98_15965, CCR98_19740, CCR98_20265.
15) (3R)-3-Hydroxydecanoyl-[acyl-carrier protein] <=> trans-Dec-2-enoyl-[acp]. (3R)-3-Hydroxydecanoyl-[acyl-carrier protein] <=> trans-Dec-2-enoyl-[acp] + H2O (R04535, EC 4.2.1.59). Catalysed by 3-hydroxyacyl-[acyl-carrier protein] dehydratase / trans-2-decenoyl-[acyl-carrier protein] isomerase: fabA; 3-hydroxyacyl-[acyl-carrier-protein] dehydratase: fabZ.
16) trans-Dec-2-enoyl-[acp] <=> Decanoyl-[acp]. Decanoyl-[acp] + NAD+ <=> trans-Dec-2-enoyl-[acp] + NADH + H+ (R04961, EC 1.3.1.9). Catalysed by enoyl-[acyl-carrier protein] reductase / trans-2-enoyl-CoA reductase (NAD+): CCR98_08805.
17) Decanoyl-[acp] + Malonyl-[acyl-carrier protein] <=> 3-Oxododecanoyl-[acp]. Decanoyl-[acp] + Malonyl-[acyl-carrier protein] <=> 3-Oxododecanoyl-[acp] + CO2 + Acyl-carrier protein (R04963, EC 2.3.1.179, 2.3.1.41). Catalysed by 3-oxoacyl-[acyl-carrier-protein] synthase I: CCR98_02600, CCR98_20275; 3-oxoacyl-[acyl-carrier-protein] synthase II: fabF, CCR98_20260.
18) 3-Oxododecanoyl-[acp] <=> (3R)-3-Hydroxydodecanoyl-[acyl-carrier protein]. (3R)-3-Hydroxydodecanoyl-[acyl-carrier protein] + NADP+ <=> 3-Oxododecanoyl-[acp] + NADPH + H+ (R04964, EC 1.1.1.100). Catalysed by 3-oxoacyl-[acyl-carrier protein] reductase: fabG, CCR98_09710, CCR98_11540, CCR98_15965, CCR98_19740, CCR98_20265.
19) (3R)-3-Hydroxydodecanoyl-[acyl-carrier protein] <=> trans-Dodec-2-enoyl-[acp]. (3R)-3-Hydroxydodecanoyl-[acyl-carrier protein] <=> trans-Dodec-2-enoyl-[acp] + H2O (R04965, EC 4.2.1.59). Catalysed by 3-hydroxyacyl-[acyl-carrier protein] dehydratase / trans-2-decenoyl-[acyl-carrier protein] isomerase: fabA; 3-hydroxyacyl-[acyl-carrier-protein] dehydratase: fabZ.
20) trans-Dodec-2-enoyl-[acp] <=> Dodecanoyl-[acyl-carrier protein]. Dodecanoyl-[acyl-carrier protein] + NAD+ <=> trans-Dodec-2-enoyl-[acp] + NADH + H+ (R04724, EC 1.3.1.9). Catalysed by enoyl-[acyl-carrier protein] reductase / trans-2-enoyl-CoA reductase (NAD+): CCR98_08805.
21) Dodecanoyl-[acyl-carrier protein] + Malonyl-[acyl-carrier protein] <=> 3-Oxotetradecanoyl-[acp]. Dodecanoyl-[acyl-carrier protein] + Malonyl-[acyl-carrier protein] <=> 3-Oxotetradecanoyl-[acp] + CO2 + Acyl-carrier protein (R04726, EC 2.3.1.179, 2.3.1.41). Catalysed by 3-oxoacyl-[acyl-carrier-protein] synthase I: CCR98_02600, CCR98_20275; 3-oxoacyl-[acyl-carrier-protein] synthase II: fabF, CCR98_20260.
22) 3-Oxotetradecanoyl-[acp] <=> (3R)-3-Hydroxytetradecanoyl-[acyl-carrier protein]. (3R)-3-Hydroxytetradecanoyl-[acyl-carrier protein] + NADP+ <=> 3-Oxotetradecanoyl-[acp] + NADPH + H+ (R04566, EC 1.1.1.100). Catalysed by 3-oxoacyl-[acyl-carrier protein] reductase: fabG, CCR98_09710, CCR98_11540, CCR98_15965, CCR98_19740, CCR98_20265.
23) (3R)-3-Hydroxytetradecanoyl-[acyl-carrier protein] <=> trans-Tetradec-2-enoyl-[acp]. (3R)-3-Hydroxytetradecanoyl-[acyl-carrier protein] <=> trans-Tetradec-2-enoyl-[acp] + H2O (R04568, EC 4.2.1.59). Catalysed by 3-hydroxyacyl-[acyl-carrier protein] dehydratase / trans-2-decenoyl-[acyl-carrier protein] isomerase: fabA; 3-hydroxyacyl-[acyl-carrier-protein] dehydratase: fabZ.
24) trans-Tetradec-2-enoyl-[acp] <=> Tetradecanoyl-[acp]. Tetradecanoyl-[acp] + NAD+ <=> trans-Tetradec-2-enoyl-[acp] + NADH + H+ (R04966, EC 1.3.1.9). Catalysed by enoyl-[acyl-carrier protein] reductase / trans-2-enoyl-CoA reductase (NAD+): CCR98_08805.
25) Tetradecanoyl-[acp] + Malonyl-[acyl-carrier protein] <=> 3-Oxohexadecanoyl-[acp]. Tetradecanoyl-[acp] + Malonyl-[acyl-carrier protein] <=> 3-Oxohexadecanoyl-[acp] + CO2 + Acyl-carrier protein (R04968, EC 2.3.1.179, 2.3.1.41). Catalysed by 3-oxoacyl-[acyl-carrier-protein] synthase I: CCR98_02600, CCR98_20275; 3-oxoacyl-[acyl-carrier-protein] synthase II: fabF, CCR98_20260.
26) 3-Oxohexadecanoyl-[acp] <=> (3R)-3-Hydroxypalmitoyl-[acyl-carrier protein]. (3R)-3-Hydroxypalmitoyl-[acyl-carrier protein] + NADP+ <=> 3-Oxohexadecanoyl-[acp] + NADPH + H+ (R04543, EC 1.1.1.100). Catalysed by 3-oxoacyl-[acyl-carrier protein] reductase: fabG, CCR98_09710, CCR98_11540, CCR98_15965, CCR98_19740, CCR98_20265.
27) (3R)-3-Hydroxypalmitoyl-[acyl-carrier protein] <=> trans-Hexadec-2-enoyl-[acp]. (3R)-3-Hydroxypalmitoyl-[acyl-carrier protein] <=> trans-Hexadec-2-enoyl-[acp] + H2O (R04544, EC 4.2.1.59). Catalysed by 3-hydroxyacyl-[acyl-carrier protein] dehydratase / trans-2-decenoyl-[acyl-carrier protein] isomerase: fabA; 3-hydroxyacyl-[acyl-carrier-protein] dehydratase: fabZ.
28) trans-Hexadec-2-enoyl-[acp] <=> Hexadecanoyl-[acp]. Hexadecanoyl-[acp] + NAD+ <=> trans-Hexadec-2-enoyl-[acp] + NADH + H+ (R04969, EC 1.3.1.9). Catalysed by enoyl-[acyl-carrier protein] reductase / trans-2-enoyl-CoA reductase (NAD+): CCR98_08805.

[beta-Oxidation (module M00087, complete in this genome)]
1) Palmitoyl-CoA <=> trans-Hexadec-2-enoyl-CoA. Palmitoyl-CoA + FAD <=> trans-Hexadec-2-enoyl-CoA + FADH2 (R01279, EC 1.3.99.-). Catalysed by acyl-CoA dehydrogenase: fadE (CCR98_15935).
2) trans-Hexadec-2-enoyl-CoA <=> (S)-3-Hydroxyhexadecanoyl-CoA. (S)-3-Hydroxyhexadecanoyl-CoA <=> trans-Hexadec-2-enoyl-CoA + H2O (R04738, EC 4.2.1.17). Catalysed by 3-hydroxyacyl-CoA dehydrogenase / enoyl-CoA hydratase / 3-hydroxybutyryl-CoA epimerase: CCR98_15510.
3) (S)-3-Hydroxyhexadecanoyl-CoA <=> 3-Oxopalmitoyl-CoA. (S)-3-Hydroxyhexadecanoyl-CoA + NAD+ <=> 3-Oxopalmitoyl-CoA + NADH + H+ (R04737, EC 1.1.1.35). Catalysed by 3-hydroxyacyl-CoA dehydrogenase / enoyl-CoA hydratase / 3-hydroxybutyryl-CoA epimerase: CCR98_15510; 3-hydroxyacyl-CoA dehydrogenase: CCR98_08980.
4) 3-Oxopalmitoyl-CoA <=> Tetradecanoyl-CoA + Acetyl-CoA. Tetradecanoyl-CoA + Acetyl-CoA <=> CoA + 3-Oxopalmitoyl-CoA (R03991, EC 2.3.1.16). Catalysed by acetyl-CoA acyltransferase: CCR98_08975.
5) Tetradecanoyl-CoA <=> trans-Tetradec-2-enoyl-CoA. Tetradecanoyl-CoA + FAD <=> trans-Tetradec-2-enoyl-CoA + FADH2 (R03990, EC 1.3.99.-). Catalysed by acyl-CoA dehydrogenase: fadE.
6) trans-Tetradec-2-enoyl-CoA <=> (S)-3-Hydroxytetradecanoyl-CoA. (S)-3-Hydroxytetradecanoyl-CoA <=> trans-Tetradec-2-enoyl-CoA + H2O (R04740, EC 4.2.1.17). Catalysed by 3-hydroxyacyl-CoA dehydrogenase / enoyl-CoA hydratase / 3-hydroxybutyryl-CoA epimerase: CCR98_15510.
7) (S)-3-Hydroxytetradecanoyl-CoA <=> 3-Oxotetradecanoyl-CoA. (S)-3-Hydroxytetradecanoyl-CoA + NAD+ <=> 3-Oxotetradecanoyl-CoA + NADH (R04739, EC 1.1.1.35). Catalysed by 3-hydroxyacyl-CoA dehydrogenase / enoyl-CoA hydratase / 3-hydroxybutyryl-CoA epimerase: CCR98_15510; 3-hydroxyacyl-CoA dehydrogenase: CCR98_08980.
8) 3-Oxotetradecanoyl-CoA <=> Lauroyl-CoA + Acetyl-CoA. Lauroyl-CoA + Acetyl-CoA <=> CoA + 3-Oxotetradecanoyl-CoA (R03858, EC 2.3.1.16). Catalysed by acetyl-CoA acyltransferase: CCR98_08975.
9) Lauroyl-CoA <=> 2-trans-Dodecenoyl-CoA. Lauroyl-CoA + FAD <=> 2-trans-Dodecenoyl-CoA + FADH2 (R03857, EC 1.3.99.-). Catalysed by acyl-CoA dehydrogenase: fadE.
10) 2-trans-Dodecenoyl-CoA <=> (S)-3-Hydroxydodecanoyl-CoA. (S)-3-Hydroxydodecanoyl-CoA <=> 2-trans-Dodecenoyl-CoA + H2O (R04170, EC 4.2.1.17). Catalysed by 3-hydroxyacyl-CoA dehydrogenase / enoyl-CoA hydratase / 3-hydroxybutyryl-CoA epimerase: CCR98_15510.
11) (S)-3-Hydroxydodecanoyl-CoA <=> 3-Oxododecanoyl-CoA. (S)-3-Hydroxydodecanoyl-CoA + NAD+ <=> 3-Oxododecanoyl-CoA + NADH + H+ (R04741, EC 1.1.1.35). Catalysed by 3-hydroxyacyl-CoA dehydrogenase / enoyl-CoA hydratase / 3-hydroxybutyryl-CoA epimerase: CCR98_15510; 3-hydroxyacyl-CoA dehydrogenase: CCR98_08980.
12) 3-Oxododecanoyl-CoA <=> Decanoyl-CoA + Acetyl-CoA. Decanoyl-CoA + Acetyl-CoA <=> CoA + 3-Oxododecanoyl-CoA (R04742, EC 2.3.1.16). Catalysed by acetyl-CoA acyltransferase: CCR98_08975.
13) Decanoyl-CoA <=> trans-Dec-2-enoyl-CoA. Decanoyl-CoA + FAD <=> trans-Dec-2-enoyl-CoA + FADH2 (R04754, EC 1.3.99.-). Catalysed by acyl-CoA dehydrogenase: fadE.
14) trans-Dec-2-enoyl-CoA <=> (S)-Hydroxydecanoyl-CoA. (S)-Hydroxydecanoyl-CoA <=> trans-Dec-2-enoyl-CoA + H2O (R04744, EC 4.2.1.17). Catalysed by 3-hydroxyacyl-CoA dehydrogenase / enoyl-CoA hydratase / 3-hydroxybutyryl-CoA epimerase: CCR98_15510.
15) (S)-Hydroxydecanoyl-CoA <=> 3-Oxodecanoyl-CoA. (S)-Hydroxydecanoyl-CoA + NAD+ <=> 3-Oxodecanoyl-CoA + NADH + H+ (R04743, EC 1.1.1.35). Catalysed by 3-hydroxyacyl-CoA dehydrogenase: CCR98_08980.
16) 3-Oxodecanoyl-CoA <=> Octanoyl-CoA + Acetyl-CoA. Octanoyl-CoA + Acetyl-CoA <=> CoA + 3-Oxodecanoyl-CoA (R03778, EC 2.3.1.16). Catalysed by acetyl-CoA acyltransferase: CCR98_08975.
17) Octanoyl-CoA <=> trans-Oct-2-enoyl-CoA. Octanoyl-CoA + FAD <=> trans-Oct-2-enoyl-CoA + FADH2 (R03777, EC 1.3.99.-). Catalysed by acyl-CoA dehydrogenase: fadE.
18) trans-Oct-2-enoyl-CoA <=> (S)-3-Hydroxyoctanoyl-CoA. (S)-3-Hydroxyoctanoyl-CoA <=> trans-Oct-2-enoyl-CoA + H2O (R04746, EC 4.2.1.17). Catalysed by 3-hydroxyacyl-CoA dehydrogenase / enoyl-CoA hydratase / 3-hydroxybutyryl-CoA epimerase: CCR98_15510.
19) (S)-3-Hydroxyoctanoyl-CoA <=> 3-Oxooctanoyl-CoA. (S)-3-Hydroxyoctanoyl-CoA + NAD+ <=> 3-Oxooctanoyl-CoA + NADH + H+ (R04745, EC 1.1.1.35). Catalysed by 3-hydroxyacyl-CoA dehydrogenase / enoyl-CoA hydratase / 3-hydroxybutyryl-CoA epimerase: CCR98_15510; 3-hydroxyacyl-CoA dehydrogenase: CCR98_08980.
20) 3-Oxooctanoyl-CoA <=> Hexanoyl-CoA + Acetyl-CoA. Hexanoyl-CoA + Acetyl-CoA <=> CoA + 3-Oxooctanoyl-CoA (R04747, EC 2.3.1.16). Catalysed by acetyl-CoA acyltransferase: CCR98_08975.
21) Hexanoyl-CoA <=> trans-Hex-2-enoyl-CoA. Hexanoyl-CoA + FAD <=> trans-Hex-2-enoyl-CoA + FADH2 (R04751, EC 1.3.99.-). Catalysed by acyl-CoA dehydrogenase: fadE.
22) trans-Hex-2-enoyl-CoA <=> (S)-Hydroxyhexanoyl-CoA. (S)-Hydroxyhexanoyl-CoA <=> trans-Hex-2-enoyl-CoA + H2O (R04749, EC 4.2.1.17). Catalysed by 3-hydroxyacyl-CoA dehydrogenase / enoyl-CoA hydratase / 3-hydroxybutyryl-CoA epimerase: CCR98_15510.
23) (S)-Hydroxyhexanoyl-CoA <=> 3-Oxohexanoyl-CoA. (S)-Hydroxyhexanoyl-CoA + NAD+ <=> 3-Oxohexanoyl-CoA + NADH + H+ (R04748, EC 1.1.1.35). Catalysed by 3-hydroxyacyl-CoA dehydrogenase / enoyl-CoA hydratase / 3-hydroxybutyryl-CoA epimerase: CCR98_15510; 3-hydroxyacyl-CoA dehydrogenase: CCR98_08980.
24) 3-Oxohexanoyl-CoA <=> Butanoyl-CoA + Acetyl-CoA. Acetyl-CoA + Butanoyl-CoA <=> CoA + 3-Oxohexanoyl-CoA (R01177, EC 2.3.1.16, 2.3.1.9). Catalysed by acetyl-CoA C-acetyltransferase: CCR98_00685, CCR98_15375; acetyl-CoA acyltransferase: CCR98_08975.
25) Butanoyl-CoA <=> Crotonoyl-CoA. Butanoyl-CoA + FAD <=> FADH2 + Crotonoyl-CoA (R01175, EC 1.3.99.-). Catalysed by acyl-CoA dehydrogenase: fadE.
26) Crotonoyl-CoA <=> (S)-3-Hydroxybutanoyl-CoA. (S)-3-Hydroxybutanoyl-CoA <=> Crotonoyl-CoA + H2O (R03026, EC 4.2.1.150, 4.2.1.17). Catalysed by short-chain-enoyl-CoA hydratase: CCR98_06995; 3-hydroxyacyl-CoA dehydrogenase / enoyl-CoA hydratase / 3-hydroxybutyryl-CoA epimerase: CCR98_15510.
27) (S)-3-Hydroxybutanoyl-CoA <=> Acetoacetyl-CoA. (S)-3-Hydroxybutanoyl-CoA + NAD+ <=> Acetoacetyl-CoA + NADH + H+ (R01975, EC 1.1.1.35). Catalysed by 3-hydroxyacyl-CoA dehydrogenase / enoyl-CoA hydratase / 3-hydroxybutyryl-CoA epimerase: CCR98_15510; 3-hydroxyacyl-CoA dehydrogenase: CCR98_08980.
28) Acetoacetyl-CoA <=> Acetyl-CoA. 2 Acetyl-CoA <=> CoA + Acetoacetyl-CoA (R00238, EC 2.3.1.16, 2.3.1.9). Catalysed by acetyl-CoA C-acetyltransferase: CCR98_00685, CCR98_15375; acetyl-CoA acyltransferase: CCR98_08975.

[Citrate cycle (TCA cycle, Krebs cycle) (module M00009, complete in this genome)]
1) Acetyl-CoA + Oxaloacetate <=> Citrate. Citrate + CoA <=> Acetyl-CoA + H2O + Oxaloacetate (R00351, EC 2.3.3.1, 2.3.3.5). Catalysed by citrate synthase: CCR98_16900; 2-methylcitrate synthase: CCR98_15755.
2) Citrate <=> Isocitrate. Citrate <=> cis-Aconitate + H2O (R01325, EC 4.2.1.3). Catalysed by aconitate hydratase 2 / 2-methylisocitrate dehydratase: acnB (CCR98_09850); aconitate hydratase A / 2-methylisocitrate dehydratase: acnA (CCR98_09835). Then: Isocitrate <=> cis-Aconitate + H2O (R01900, EC 4.2.1.3). Catalysed by aconitate hydratase 2 / 2-methylisocitrate dehydratase: acnB; aconitate hydratase A / 2-methylisocitrate dehydratase: acnA. Alternatively: Citrate <=> Isocitrate (R01324, EC 4.2.1.3). Catalysed by aconitate hydratase 2 / 2-methylisocitrate dehydratase: acnB; aconitate hydratase A / 2-methylisocitrate dehydratase: acnA.
3) Isocitrate <=> 2-Oxoglutarate. Isocitrate + NADP+ <=> Oxalosuccinate + NADPH + H+ (R01899, EC 1.1.1.42). Catalysed by isocitrate dehydrogenase: CCR98_18950. Then: Oxalosuccinate <=> 2-Oxoglutarate + CO2 (R00268, EC 1.1.1.42). Catalysed by isocitrate dehydrogenase: CCR98_18950. Alternatively: Isocitrate + NADP+ <=> 2-Oxoglutarate + CO2 + NADPH + H+ (R00267, EC 1.1.1.42). Catalysed by isocitrate dehydrogenase: CCR98_18950. Alternatively: Isocitrate + NAD+ <=> 2-Oxoglutarate + CO2 + NADH + H+ (R00709, EC 1.1.1.41). Catalysed by isocitrate dehydrogenase (NAD+): CCR98_04455.
4) 2-Oxoglutarate + Enzyme N6-(lipoyl)lysine => [Dihydrolipoyllysine-residue succinyltransferase] S-succinyldihydrolipoyllysine. 2-Oxoglutarate + Thiamin diphosphate <=> 3-Carboxy-1-hydroxypropyl-ThPP + CO2 (R00621, EC 1.2.4.2). Catalysed by 2-oxoglutarate dehydrogenase E1 component: CCR98_13670. Then: 3-Carboxy-1-hydroxypropyl-ThPP + Enzyme N6-(lipoyl)lysine <=> [Dihydrolipoyllysine-residue succinyltransferase] S-succinyldihydrolipoyllysine + Thiamin diphosphate (R03316, EC 1.2.4.2). Catalysed by 2-oxoglutarate dehydrogenase E1 component: CCR98_13670. Alternatively: 2-Oxoglutarate + Enzyme N6-(lipoyl)lysine <=> [Dihydrolipoyllysine-residue succinyltransferase] S-succinyldihydrolipoyllysine + CO2 (R01700, EC 1.2.4.2). Catalysed by 2-oxoglutarate dehydrogenase E1 component: CCR98_13670.
5) [Dihydrolipoyllysine-residue succinyltransferase] S-succinyldihydrolipoyllysine => Succinyl-CoA + Enzyme N6-(dihydrolipoyl)lysine. Succinyl-CoA + Enzyme N6-(dihydrolipoyl)lysine <=> CoA + [Dihydrolipoyllysine-residue succinyltransferase] S-succinyldihydrolipoyllysine (R02570, EC 2.3.1.61). Catalysed by 2-oxoglutarate dehydrogenase E2 component (dihydrolipoamide succinyltransferase): CCR98_13675.
6) Enzyme N6-(dihydrolipoyl)lysine <=> Enzyme N6-(lipoyl)lysine. Enzyme N6-(dihydrolipoyl)lysine + NAD+ <=> Enzyme N6-(lipoyl)lysine + NADH + H+ (R07618, EC 1.8.1.4). Catalysed by dihydrolipoyl dehydrogenase: lpdA (CCR98_13680), lpdA (CCR98_18265).
7) Succinyl-CoA <=> Succinate. ATP + Succinate + CoA <=> ADP + Orthophosphate + Succinyl-CoA (R00405, EC 6.2.1.5). Catalysed by succinyl-CoA synthetase alpha subunit: CCR98_16465; succinyl-CoA synthetase beta subunit: CCR98_16470. Alternatively: Succinyl-CoA + Acetate <=> Acetyl-CoA + Succinate (R10343, EC 2.8.3.18). Catalysed by succinyl-CoA:acetate CoA-transferase: CCR98_02020.
8) Succinate <=> Fumarate. Quinone + Succinate <=> Hydroquinone + Fumarate (R02164, EC 1.3.5.1). Catalysed by succinate dehydrogenase flavoprotein subunit: CCR98_08410; succinate dehydrogenase iron-sulfur subunit: CCR98_08415; succinate dehydrogenase cytochrome b subunit: sdhC (CCR98_08400); succinate dehydrogenase membrane anchor subunit: sdhD (CCR98_08405).
9) Fumarate <=> (S)-Malate. (S)-Malate <=> Fumarate + H2O (R01082, EC 4.2.1.2). Catalysed by fumarate hydratase, class I: CCR98_13795; fumarate hydratase, class II: aspA (CCR98_13650).
10) (S)-Malate <=> Oxaloacetate. (S)-Malate + NAD+ <=> Oxaloacetate + NADH + H+ (R00342, EC 1.1.1.37). Catalysed by malate dehydrogenase: CCR98_04270. Alternatively: (S)-Malate + Quinone <=> Oxaloacetate + Hydroquinone (R00361, EC 1.1.5.4). Catalysed by malate dehydrogenase (quinone): mqo (CCR98_05760).

[Tetrahydrofolate biosynthesis, GTP => THF (module M00126, complete in this genome)]
1) GTP <=> Formamidopyrimidine nucleoside triphosphate. GTP + H2O <=> Formamidopyrimidine nucleoside triphosphate (R00428, EC 3.5.4.16). Catalysed by GTP cyclohydrolase IA: folE (CCR98_20805).
2) Formamidopyrimidine nucleoside triphosphate <=> 2,5-Diaminopyrimidine nucleoside triphosphate. Formamidopyrimidine nucleoside triphosphate + H2O <=> 2,5-Diaminopyrimidine nucleoside triphosphate + Formate (R05046, EC 3.5.4.16). Catalysed by GTP cyclohydrolase IA: folE.
3) 2,5-Diaminopyrimidine nucleoside triphosphate <=> 2,5-Diamino-6-(5'-triphosphoryl-3',4'-trihydroxy-2'-oxopentyl)-amino-4-oxopyrimidine (R05048, EC 3.5.4.16). Catalysed by GTP cyclohydrolase IA: folE.
4) 2,5-Diamino-6-(5'-triphosphoryl-3',4'-trihydroxy-2'-oxopentyl)-amino-4-oxopyrimidine <=> 7,8-Dihydroneopterin 3'-triphosphate. 7,8-Dihydroneopterin 3'-triphosphate + H2O <=> 2,5-Diamino-6-(5'-triphosphoryl-3',4'-trihydroxy-2'-oxopentyl)-amino-4-oxopyrimidine (R04639, EC 3.5.4.16). Catalysed by GTP cyclohydrolase IA: folE.
5) 7,8-Dihydroneopterin 3'-triphosphate <=> Dihydroneopterin phosphate. Reaction R04638. No gene is listed for this step.
6) Dihydroneopterin phosphate <=> 7,8-Dihydroneopterin. Reaction R04621. No gene is listed for this step.
- Alternative to steps 5-6: 7,8-Dihydroneopterin 3'-triphosphate <=> 7,8-Dihydroneopterin. 7,8-Dihydroneopterin 3'-triphosphate + 3 H2O <=> 7,8-Dihydroneopterin + 3 Orthophosphate (R04620, EC 3.1.3.1). Catalysed by alkaline phosphatase: CCR98_15050, CCR98_18740; alkaline phosphatase D: CCR98_08180, CCR98_13695.
7) 7,8-Dihydroneopterin <=> 6-(Hydroxymethyl)-7,8-dihydropterin. 7,8-Dihydroneopterin <=> Glycolaldehyde + 6-(Hydroxymethyl)-7,8-dihydropterin (R03504, EC 4.1.2.25). Catalysed by 7,8-dihydroneopterin aldolase/epimerase/oxygenase: folB (CCR98_01915).
8) 6-(Hydroxymethyl)-7,8-dihydropterin <=> 6-Hydroxymethyl-7,8-dihydropterin diphosphate. ATP + 6-(Hydroxymethyl)-7,8-dihydropterin <=> AMP + 6-Hydroxymethyl-7,8-dihydropterin diphosphate (R03503, EC 2.7.6.3). Catalysed by 2-amino-4-hydroxy-6-hydroxymethyldihydropteridine diphosphokinase: folK (CCR98_08305), folK (CCR98_17820).
9) From the product of step 7: 6-(Hydroxymethyl)-7,8-dihydropterin <=> Dihydropteroate. 6-(Hydroxymethyl)-7,8-dihydropterin + 4-Aminobenzoate <=> Dihydropteroate + H2O (R03066, EC 2.5.1.15). Catalysed by dihydropteroate synthase: folP (CCR98_08090).
10) From the product of step 8: 6-Hydroxymethyl-7,8-dihydropterin diphosphate <=> Dihydropteroate. 6-Hydroxymethyl-7,8-dihydropterin diphosphate + 4-Aminobenzoate <=> Diphosphate + Dihydropteroate (R03067, EC 2.5.1.15). Catalysed by dihydropteroate synthase: folP.
11) Dihydropteroate <=> Dihydrofolate. ATP + Dihydropteroate + L-Glutamate <=> ADP + Orthophosphate + Dihydrofolate (R02237, EC 6.3.2.12, 6.3.2.17). Catalysed by dihydrofolate synthase / folylpolyglutamate synthase: CCR98_04365.
12) Dihydrofolate <=> Tetrahydrofolate. Tetrahydrofolate + NAD+ <=> Dihydrofolate + NADH + H+ (R00936, EC 1.5.1.3). Catalysed by dihydrofolate reductase: CCR98_03645. Alternatively: Tetrahydrofolate + NADP+ <=> Dihydrofolate + NADPH + H+ (R00939, EC 1.5.1.3). Catalysed by dihydrofolate reductase: CCR98_03645.

[De novo purine biosynthesis, PRPP + glutamine => IMP (module M00048, complete in this genome)]
1) 5-Phospho-alpha-D-ribose 1-diphosphate + L-Glutamine <=> 5-Phosphoribosylamine. 5-Phosphoribosylamine + Diphosphate + L-Glutamate <=> L-Glutamine + 5-Phospho-alpha-D-ribose 1-diphosphate + H2O (R01072, EC 2.4.2.14). Catalysed by amidophosphoribosyltransferase: CCR98_04380.
2) 5-Phosphoribosylamine <=> 5'-Phosphoribosylglycinamide. ATP + 5-Phosphoribosylamine + Glycine <=> ADP + Orthophosphate + 5'-Phosphoribosylglycinamide (R04144, EC 6.3.4.13). Catalysed by phosphoribosylamine---glycine ligase: CCR98_18855.
3) 5'-Phosphoribosylglycinamide <=> 5'-Phosphoribosyl-N-formylglycinamide. 10-Formyltetrahydrofolate + 5'-Phosphoribosylglycinamide <=> Tetrahydrofolate + 5'-Phosphoribosyl-N-formylglycinamide (R04325, EC 2.1.2.2). Catalysed by phosphoribosylglycinamide formyltransferase 1: CCR98_05195. Alternatively: Formate + ATP + 5'-Phosphoribosylglycinamide <=> ADP + Orthophosphate + 5'-Phosphoribosyl-N-formylglycinamide (R06974, EC 6.3.1.21). Catalysed by phosphoribosylglycinamide formyltransferase 2: CCR98_05885.
4) 5'-Phosphoribosyl-N-formylglycinamide <=> 2-(Formamido)-N1-(5'-phosphoribosyl)acetamidine. ATP + 5'-Phosphoribosyl-N-formylglycinamide + L-Glutamine + H2O <=> ADP + Orthophosphate + 2-(Formamido)-N1-(5'-phosphoribosyl)acetamidine + L-Glutamate (R04463, EC 6.3.5.3). Catalysed by phosphoribosylformylglycinamidine synthase: CCR98_03025.
5) 2-(Formamido)-N1-(5'-phosphoribosyl)acetamidine <=> Aminoimidazole ribotide. ATP + 2-(Formamido)-N1-(5'-phosphoribosyl)acetamidine <=> ADP + Orthophosphate + Aminoimidazole ribotide (R04208, EC 6.3.3.1). Catalysed by phosphoribosylformylglycinamidine cyclo-ligase: CCR98_05215.
6) Aminoimidazole ribotide <=> 5-Carboxyamino-1-(5-phospho-D-ribosyl)imidazole. ATP + Aminoimidazole ribotide + HCO3- <=> ADP + Orthophosphate + 5-Carboxyamino-1-(5-phospho-D-ribosyl)imidazole (R07404, EC 6.3.4.18). Catalysed by 5-(carboxyamino)imidazole ribonucleotide synthase: CCR98_07260.
7) 5-Carboxyamino-1-(5-phospho-D-ribosyl)imidazole <=> 1-(5-Phospho-D-ribosyl)-5-amino-4-imidazolecarboxylate (R07405, EC 5.4.99.18). Catalysed by 5-(carboxyamino)imidazole ribonucleotide mutase: purE (CCR98_07255).
8) 1-(5-Phospho-D-ribosyl)-5-amino-4-imidazolecarboxylate <=> 1-(5'-Phosphoribosyl)-5-amino-4-(N-succinocarboxamide)-imidazole. ATP + 1-(5-Phospho-D-ribosyl)-5-amino-4-imidazolecarboxylate + L-Aspartate <=> ADP + Orthophosphate + 1-(5'-Phosphoribosyl)-5-amino-4-(N-succinocarboxamide)-imidazole (R04591, EC 6.3.2.6). Catalysed by phosphoribosylaminoimidazole-succinocarboxamide synthase: CCR98_19185.
9) 1-(5'-Phosphoribosyl)-5-amino-4-(N-succinocarboxamide)-imidazole <=> 1-(5'-Phosphoribosyl)-5-amino-4-imidazolecarboxamide. 1-(5'-Phosphoribosyl)-5-amino-4-(N-succinocarboxamide)-imidazole <=> Fumarate + 1-(5'-Phosphoribosyl)-5-amino-4-imidazolecarboxamide (R04559, EC 4.3.2.2). Catalysed by adenylosuccinate lyase: CCR98_13655.
10) 1-(5'-Phosphoribosyl)-5-amino-4-imidazolecarboxamide <=> 1-(5'-Phosphoribosyl)-5-formamido-4-imidazolecarboxamide. 10-Formyltetrahydrofolate + 1-(5'-Phosphoribosyl)-5-amino-4-imidazolecarboxamide <=> Tetrahydrofolate + 1-(5'-Phosphoribosyl)-5-formamido-4-imidazolecarboxamide (R04560, EC 2.1.2.3). Catalysed by phosphoribosylaminoimidazolecarboxamide formyltransferase / IMP cyclohydrolase: CCR98_18850.
11) 1-(5'-Phosphoribosyl)-5-formamido-4-imidazolecarboxamide <=> IMP. IMP + H2O <=> 1-(5'-Phosphoribosyl)-5-formamido-4-imidazolecarboxamide (R01127, EC 3.5.4.10). Catalysed by phosphoribosylaminoimidazolecarboxamide formyltransferase / IMP cyclohydrolase: CCR98_18850.

[Pentose phosphate pathway (Pentose phosphate cycle) (module M00004, complete in this genome)]
1) beta-D-Glucose 6-phosphate <=> D-Glucono-1,5-lactone 6-phosphate. beta-D-Glucose 6-phosphate + NADP+ <=> D-Glucono-1,5-lactone 6-phosphate + NADPH + H+ (R02736, EC 1.1.1.363, 1.1.1.49). Catalysed by glucose-6-phosphate 1-dehydrogenase: zwf (CCR98_08380). Alternatively: beta-D-Glucose 6-phosphate + NAD+ <=> D-Glucono-1,5-lactone 6-phosphate + NADH + H+ (R10907, EC 1.1.1.363). Catalysed by glucose-6-phosphate 1-dehydrogenase: zwf.
2) D-Glucono-1,5-lactone 6-phosphate <=> 6-Phospho-D-gluconate. D-Glucono-1,5-lactone 6-phosphate + H2O <=> 6-Phospho-D-gluconate (R02035, EC 3.1.1.31). Catalysed by 6-phosphogluconolactonase: pgl (CCR98_08370).
3) 6-Phospho-D-gluconate <=> D-Ribulose 5-phosphate. 6-Phospho-D-gluconate + NADP+ <=> D-Ribulose 5-phosphate + CO2 + NADPH + H+ (R01528, EC 1.1.1.44). Catalysed by 6-phosphogluconate dehydrogenase: gnd (CCR98_17860). Alternatively: 6-Phospho-D-gluconate + NAD+ <=> D-Ribulose 5-phosphate + CO2 + NADH + H+ (R10221, EC 1.1.1.343). Catalysed by 6-phosphogluconate dehydrogenase: gnd.
4) D-Ribulose 5-phosphate <=> D-Xylulose 5-phosphate (R01529, EC 5.1.3.1). Catalysed by ribulose-phosphate 3-epimerase: CCR98_19175.
5) From the product of step 3: D-Ribulose 5-phosphate <=> D-Ribose 5-phosphate. D-Ribose 5-phosphate <=> D-Ribulose 5-phosphate (R01056, EC 5.3.1.6). Catalysed by ribose 5-phosphate isomerase A: CCR98_17060.
6) D-Ribose 5-phosphate + D-Xylulose 5-phosphate <=> Sedoheptulose 7-phosphate + D-Glyceraldehyde 3-phosphate. Sedoheptulose 7-phosphate + D-Glyceraldehyde 3-phosphate <=> D-Ribose 5-phosphate + D-Xylulose 5-phosphate (R01641, EC 2.2.1.1). Catalysed by transketolase: tkt (CCR98_16790).
7) Sedoheptulose 7-phosphate + D-Glyceraldehyde 3-phosphate <=> D-Erythrose 4-phosphate + D-Fructose 6-phosphate (R08575, EC 2.2.1.2). Catalysed by transaldolase: CCR98_03750.
8) D-Erythrose 4-phosphate + D-Xylulose 5-phosphate <=> D-Fructose 6-phosphate + D-Glyceraldehyde 3-phosphate. D-Fructose 6-phosphate + D-Glyceraldehyde 3-phosphate <=> D-Erythrose 4-phosphate + D-Xylulose 5-phosphate (R01067, EC 2.2.1.1). Catalysed by transketolase: tkt.
9) D-Fructose 6-phosphate <=> alpha-D-Glucose 6-phosphate. alpha-D-Glucose 6-phosphate <=> D-Fructose 6-phosphate (R13199, EC 5.3.1.9). Catalysed by glucose-6-phosphate isomerase: CCR98_08330.
10) alpha-D-Glucose 6-phosphate <=> beta-D-Glucose 6-phosphate (R02739, EC 5.1.3.15, 5.3.1.9). Catalysed by glucose-6-phosphate 1-epimerase: CCR98_20755; glucose-6-phosphate isomerase: CCR98_08330.

[Heme biosynthesis, plants and bacteria, glutamate => heme (module M00121, complete in this genome)]
1) L-Glutamate <=> L-Glutamyl-tRNA(Glu). tRNA(Glu) + L-Glutamate + ATP <=> L-Glutamyl-tRNA(Glu) + Diphosphate + AMP (R05578, EC 6.1.1.17). Catalysed by glutamyl-tRNA synthetase: CCR98_06440.
2) L-Glutamyl-tRNA(Glu) <=> (S)-4-Amino-5-oxopentanoate. L-Glutamyl-tRNA(Glu) + NADPH + H+ <=> (S)-4-Amino-5-oxopentanoate + tRNA(Glu) + NADP+ (R04109, EC 1.2.1.70). Catalysed by glutamyl-tRNA reductase: CCR98_03920.
3) (S)-4-Amino-5-oxopentanoate <=> 5-Aminolevulinate. 5-Aminolevulinate <=> (S)-4-Amino-5-oxopentanoate (R02272, EC 5.4.3.8). Catalysed by glutamate-1-semialdehyde 2,1-aminomutase: hemL (CCR98_17085).
4) 5-Aminolevulinate <=> Porphobilinogen. 2 5-Aminolevulinate <=> Porphobilinogen + 2 H2O (R00036, EC 4.2.1.24). Catalysed by porphobilinogen synthase: CCR98_19860.
